A KEGG organism pathway
Organism: Microbacterium oxydans (Prokaryotes > Bacteria > Actinomycetota > Microbacterium) (part 2 of 7)
Derived from the reference map by orthology, which does not show that the pathway is active here.

## Reaction sequence 11
(6) 5-Amino-6-(1-D-ribitylamino)uracil + L-3,4-Dihydroxybutan-2-one 4-phosphate <=> 6,7-Dimethyl-8-(D-ribityl)lumazine. 5-Amino-6-(1-D-ribitylamino)uracil + L-3,4-Dihydroxybutan-2-one 4-phosphate <=> 6,7-Dimethyl-8-(D-ribityl)lumazine + 2 H2O + Orthophosphate (R04457, EC 2.5.1.78). Catalysed by 6,7-dimethyl-8-ribityllumazine synthase: ribH (CVS54_02576).
(7) 6,7-Dimethyl-8-(D-ribityl)lumazine <=> Riboflavin. 2 6,7-Dimethyl-8-(D-ribityl)lumazine <=> Riboflavin + 5-Amino-6-(1-D-ribitylamino)uracil (R00066, EC 2.5.1.9). Catalysed by riboflavin synthase: ribE (CVS54_02574).
(8) Riboflavin <=> FMN. ATP + Riboflavin <=> ADP + FMN (R00549, EC 2.7.1.26). Catalysed by riboflavin kinase: ribF_2 (CVS54_02952); riboflavin kinase / FMN adenylyltransferase: ribF_1 (CVS54_02190).
(9) FMN <=> FAD. ATP + FMN <=> Diphosphate + FAD (R00161, EC 2.7.7.2). Catalysed by riboflavin kinase / FMN adenylyltransferase: ribF_1.

## Reaction sequence 12
(1) ADP <=> dADP. dADP + Thioredoxin disulfide + H2O <=> Thioredoxin + ADP (R02017, EC 1.17.4.1). Catalysed by ribonucleoside-diphosphate reductase alpha chain: nrdE1 (CVS54_02715); ribonucleoside-diphosphate reductase beta chain: nrdF2 (CVS54_02714).
(2) dADP <=> dATP. ATP + dADP <=> ADP + dATP (R01137, EC 2.7.4.6). Catalysed by nucleoside-diphosphate kinase: ndkA (CVS54_01586).
(3) New starting compound: GDP <=> dGDP. dGDP + Thioredoxin disulfide + H2O <=> GDP + Thioredoxin (R02019, EC 1.17.4.1). Catalysed by ribonucleoside-diphosphate reductase alpha chain: nrdE1; ribonucleoside-diphosphate reductase beta chain: nrdF2.
(4) dGDP <=> dGTP. ATP + dGDP <=> ADP + dGTP (R01857, EC 2.7.4.6). Catalysed by nucleoside-diphosphate kinase: ndkA.
(5) New starting compound: CDP <=> dCDP. dCDP + Thioredoxin disulfide + H2O <=> Thioredoxin + CDP (R02024, EC 1.17.4.1). Catalysed by ribonucleoside-diphosphate reductase alpha chain: nrdE1; ribonucleoside-diphosphate reductase beta chain: nrdF2.
(6) dCDP <=> dCTP. ATP + dCDP <=> ADP + dCTP (R02326, EC 2.7.4.6). Catalysed by nucleoside-diphosphate kinase: ndkA.
(7) New starting compound: UDP <=> dUDP. dUDP + Thioredoxin disulfide + H2O <=> Thioredoxin + UDP (R02018, EC 1.17.4.1). Catalysed by ribonucleoside-diphosphate reductase alpha chain: nrdE1; ribonucleoside-diphosphate reductase beta chain: nrdF2.
(8) dUDP <=> dUTP. ATP + dUDP <=> ADP + dUTP (R02331, EC 2.7.4.6). Catalysed by nucleoside-diphosphate kinase: ndkA.

## Reaction sequence 13 (genes listed for only part of it)
(1) Oxaloacetate + Propanoyl-CoA <=> 2-Methylcitrate. 2-Methylcitrate + CoA <=> Propanoyl-CoA + Oxaloacetate + H2O (R00931, EC 2.3.3.5). Catalysed by 2-methylcitrate synthase: gltA.
(2) 2-Methylcitrate <=> 2-Methyl-trans-aconitate. Reaction R11263. No gene is listed for this step.
(3) 2-Methyl-trans-aconitate <=> (Z)-But-2-ene-1,2,3-tricarboxylate. Reaction R11264. No gene is listed for this step.
* Alternative to steps 2-3: 2-Methylcitrate <=> (Z)-But-2-ene-1,2,3-tricarboxylate. 2-Methylcitrate <=> (Z)-But-2-ene-1,2,3-tricarboxylate + H2O (R04424, EC 4.2.1.79). Catalysed by 2-methylcitrate dehydratase: prpD2 (CVS54_03313).
(4) (Z)-But-2-ene-1,2,3-tricarboxylate <=> (2S,3R)-3-Hydroxybutane-1,2,3-tricarboxylate. (2S,3R)-3-Hydroxybutane-1,2,3-tricarboxylate <=> (Z)-But-2-ene-1,2,3-tricarboxylate + H2O (R04425, EC 4.2.1.99). Catalysed by aconitate hydratase A / 2-methylisocitrate dehydratase: acnA.
(5) (2S,3R)-3-Hydroxybutane-1,2,3-tricarboxylate <=> Succinate. (2S,3R)-3-Hydroxybutane-1,2,3-tricarboxylate <=> Pyruvate + Succinate (R00409, EC 4.1.3.30). Catalysed by isocitrate/methylisocitrate lyase: icl1 (CVS54_02962); methylisocitrate lyase: prpB (CVS54_03312).
(6) Succinate <=> Fumarate. Reaction R02164 (sdhA_1, sdhA_2, sdhB, sdhC, CVS54_01229), as in step 8 of reaction sequence 1.
(7) Fumarate <=> (S)-Malate. Reaction R01082 (fumC), as in step 9 of reaction sequence 1.
(8) (S)-Malate <=> Oxaloacetate. Reaction R00342 (mdh), as in step 10 of reaction sequence 1. Alternatively: Reaction R00361 (mqo), as in step 10 of reaction sequence 1.

## Reaction sequence 14
(1) Phosphoenolpyruvate + D-Erythrose 4-phosphate <=> 2-Dehydro-3-deoxy-D-arabino-heptonate 7-phosphate. Phosphoenolpyruvate + D-Erythrose 4-phosphate + H2O <=> 2-Dehydro-3-deoxy-D-arabino-heptonate 7-phosphate + Orthophosphate (R01826, EC 2.5.1.54). Catalysed by 3-deoxy-7-phosphoheptulonate synthase: aroH (CVS54_01473).
(2) 2-Dehydro-3-deoxy-D-arabino-heptonate 7-phosphate <=> 3-Dehydroquinate. 2-Dehydro-3-deoxy-D-arabino-heptonate 7-phosphate <=> 3-Dehydroquinate + Orthophosphate (R03083, EC 4.2.3.4). Catalysed by 3-dehydroquinate synthase: aroB (CVS54_01853).
(3) 3-Dehydroquinate <=> 3-Dehydroshikimate. 3-Dehydroquinate <=> 3-Dehydroshikimate + H2O (R03084, EC 4.2.1.10). Catalysed by 3-dehydroquinate dehydratase II: aroQ (CVS54_01854).
(4) 3-Dehydroshikimate <=> Shikimate. Shikimate + NADP+ <=> 3-Dehydroshikimate + NADPH + H+ (R02413, EC 1.1.1.25). Catalysed by shikimate dehydrogenase: CVS54_00066.
(5) Shikimate <=> Shikimate 3-phosphate. ATP + Shikimate <=> ADP + Shikimate 3-phosphate (R02412, EC 2.7.1.71). Catalysed by shikimate kinase: aroK (CVS54_01852).
(6) Shikimate 3-phosphate <=> 5-O-(1-Carboxyvinyl)-3-phosphoshikimate. Phosphoenolpyruvate + Shikimate 3-phosphate <=> Orthophosphate + 5-O-(1-Carboxyvinyl)-3-phosphoshikimate (R03460, EC 2.5.1.19). Catalysed by 3-phosphoshikimate 1-carboxyvinyltransferase: aroA (CVS54_02314).
(7) 5-O-(1-Carboxyvinyl)-3-phosphoshikimate <=> Chorismate. 5-O-(1-Carboxyvinyl)-3-phosphoshikimate <=> Chorismate + Orthophosphate (R01714, EC 4.2.3.5). Catalysed by chorismate synthase: aroC (CVS54_01851).

## Reaction sequence 15
(1) D-Fructose 6-phosphate <=> D-Glucosamine 6-phosphate. L-Glutamine + D-Fructose 6-phosphate <=> L-Glutamate + D-Glucosamine 6-phosphate (R00768, EC 2.6.1.16). Catalysed by glutamine---fructose-6-phosphate transaminase (isomerizing): glmS_2 (CVS54_00964).
(2) D-Glucosamine 6-phosphate <=> alpha-D-Glucosamine 1-phosphate. alpha-D-Glucosamine 1-phosphate <=> D-Glucosamine 6-phosphate (R02060, EC 5.4.2.10). Catalysed by phosphoglucosamine mutase: glmM (CVS54_00960).
(3) alpha-D-Glucosamine 1-phosphate <=> N-Acetyl-alpha-D-glucosamine 1-phosphate. Acetyl-CoA + alpha-D-Glucosamine 1-phosphate <=> CoA + N-Acetyl-alpha-D-glucosamine 1-phosphate (R05332, EC 2.3.1.157). Catalysed by bifunctional UDP-N-acetylglucosamine pyrophosphorylase / glucosamine-1-phosphate N-acetyltransferase: glmU_1 (CVS54_01186).
(4) N-Acetyl-alpha-D-glucosamine 1-phosphate <=> UDP-N-acetyl-alpha-D-glucosamine. UTP + N-Acetyl-alpha-D-glucosamine 1-phosphate <=> Diphosphate + UDP-N-acetyl-alpha-D-glucosamine (R00416, EC 2.7.7.23). Catalysed by bifunctional UDP-N-acetylglucosamine pyrophosphorylase / glucosamine-1-phosphate N-acetyltransferase: glmU_1.
(5) UDP-N-acetyl-alpha-D-glucosamine <=> UDP-N-acetyl-3-(1-carboxyvinyl)-D-glucosamine. Phosphoenolpyruvate + UDP-N-acetyl-alpha-D-glucosamine <=> UDP-N-acetyl-3-(1-carboxyvinyl)-D-glucosamine + Orthophosphate (R00660, EC 2.5.1.7). Catalysed by UDP-N-acetylglucosamine 1-carboxyvinyltransferase: murAA (CVS54_02049).
(6) UDP-N-acetyl-3-(1-carboxyvinyl)-D-glucosamine <=> UDP-N-acetylmuramate. UDP-N-acetylmuramate + NAD+ <=> UDP-N-acetyl-3-(1-carboxyvinyl)-D-glucosamine + NADH + H+ (R03191, EC 1.3.1.98). Catalysed by UDP-N-acetylmuramate dehydrogenase: murB (CVS54_02970). Alternatively: UDP-N-acetylmuramate + NADP+ <=> UDP-N-acetyl-3-(1-carboxyvinyl)-D-glucosamine + NADPH + H+ (R03192, EC 1.3.1.98). Catalysed by UDP-N-acetylmuramate dehydrogenase: murB.

## Reaction sequence 16
(1) Acetyl-CoA + Oxaloacetate <=> Citrate. Reaction R00351 (gltA2, gltA), as in step 1 of reaction sequence 1.
(2) Citrate <=> cis-Aconitate. Reaction R01325 (acnA), as in step 2 of reaction sequence 1.
(3) cis-Aconitate <=> Isocitrate. Reaction R01900 (acnA), as in step 2 of reaction sequence 1.
(4) Isocitrate <=> Glyoxylate. Isocitrate <=> Succinate + Glyoxylate (R00479, EC 4.1.3.1). Catalysed by isocitrate/methylisocitrate lyase: icl1.
(5) Acetyl-CoA + Glyoxylate <=> (S)-Malate. (S)-Malate + CoA <=> Acetyl-CoA + H2O + Glyoxylate (R00472, EC 2.3.3.9). Catalysed by malate synthase: aceB (CVS54_02963).
(6) (S)-Malate <=> Oxaloacetate. Reaction R00342 (mdh), as in step 10 of reaction sequence 1.

## Reaction sequence 17
(1) UDP <=> dUDP. Reaction R02018 (nrdE1, nrdF2), as in step 7 of reaction sequence 12.
(2) dUDP <=> dUTP. Reaction R02331 (ndkA), as in step 8 of reaction sequence 12.
(3) dUTP <=> dUMP. dUTP + H2O <=> dUMP + Diphosphate (R02100, EC 3.6.1.23). Catalysed by dUTP diphosphatase: dut (CVS54_01780).
(4) dUMP <=> dTMP. dUMP + 5,10-Methylenetetrahydrofolate <=> Dihydrofolate + dTMP (R02101, EC 2.1.1.45). Catalysed by thymidylate synthase: thyA (CVS54_02140).
(5) dTMP <=> dTDP. ATP + dTMP <=> ADP + dTDP (R02094, EC 2.7.4.9). Catalysed by dTMP kinase: tmk (CVS54_02840).
(6) dTDP <=> dTTP. ATP + dTDP <=> ADP + dTTP (R02093, EC 2.7.4.6). Catalysed by nucleoside-diphosphate kinase: ndkA.

## Reaction sequence 18
(1) Ammonia <=> L-Glutamine. ATP + L-Glutamate + Ammonia <=> ADP + Orthophosphate + L-Glutamine (R00253, EC 6.3.1.2). Catalysed by glutamine synthetase: glnA_1 (CVS54_01753), glnA_2 (CVS54_01758), ipuC (CVS54_02737).
(2) L-Glutamine <=> Carbamoyl phosphate. 2 ATP + L-Glutamine + HCO3- + H2O <=> 2 ADP + Orthophosphate + L-Glutamate + Carbamoyl phosphate (R00575, EC 6.3.5.5). Catalysed by carbamoyl-phosphate synthase large subunit: carB_2 (CVS54_01029), carB_3 (CVS54_01864); carbamoyl-phosphate synthase small subunit: carA (CVS54_01863).
(3) Carbamoyl phosphate <=> L-Citrulline. Carbamoyl phosphate + L-Ornithine <=> Orthophosphate + L-Citrulline (R01398, EC 2.1.3.3). Catalysed by ornithine carbamoyltransferase: argF (CVS54_01345).
(4) L-Citrulline <=> N-(L-Arginino)succinate. ATP + L-Citrulline + L-Aspartate <=> AMP + Diphosphate + N-(L-Arginino)succinate (R01954, EC 6.3.4.5). Catalysed by argininosuccinate synthase: argG (CVS54_00089).
(5) N-(L-Arginino)succinate <=> L-Arginine. N-(L-Arginino)succinate <=> Fumarate + L-Arginine (R01086, EC 4.3.2.1). Catalysed by argininosuccinate lyase: argH (CVS54_01346).
(6) L-Arginine <=> CO2 + Ammonia. L-Arginine + 2 H2O <=> L-Ornithine + CO2 + 2 Ammonia (R13308, EC 3.5.3.27). Catalysed by arginine dihydrolase: CVS54_03286.

## Reaction sequence 19
(1) L-Glutamate <=> N-Acetyl-L-glutamate. Acetyl-CoA + L-Glutamate <=> CoA + N-Acetyl-L-glutamate (R00259, EC 2.3.1.1). Catalysed by amino-acid N-acetyltransferase: argA (CVS54_03241); glutamate N-acetyltransferase / amino-acid N-acetyltransferase: argJ (CVS54_01342).
(2) N-Acetyl-L-glutamate <=> N-Acetyl-L-glutamate 5-phosphate. ATP + N-Acetyl-L-glutamate <=> ADP + N-Acetyl-L-glutamate 5-phosphate (R02649, EC 2.7.2.8). Catalysed by acetylglutamate kinase: argB (CVS54_01343).
(3) N-Acetyl-L-glutamate 5-phosphate <=> N-Acetyl-L-glutamate 5-semialdehyde. N-Acetyl-L-glutamate 5-semialdehyde + Orthophosphate + NADP+ <=> N-Acetyl-L-glutamate 5-phosphate + NADPH + H+ (R03443, EC 1.2.1.38). Catalysed by N-acetyl-gamma-glutamyl-phosphate reductase: argC (CVS54_01341).
(4) N-Acetyl-L-glutamate 5-semialdehyde <=> N-Acetylornithine. N-Acetylornithine + 2-Oxoglutarate <=> N-Acetyl-L-glutamate 5-semialdehyde + L-Glutamate (R02283, EC 2.6.1.11). Catalysed by acetylornithine/N-succinyldiaminopimelate aminotransferase: argD.
(5) N-Acetylornithine <=> L-Ornithine. N-Acetylornithine + L-Glutamate <=> L-Ornithine + N-Acetyl-L-glutamate (R02282, EC 2.3.1.35). Catalysed by glutamate N-acetyltransferase / amino-acid N-acetyltransferase: argJ.

## Reaction sequence 20
(1) IMP <=> Xanthosine 5'-phosphate. IMP + NAD+ + H2O <=> Xanthosine 5'-phosphate + NADH + H+ (R01130, EC 1.1.1.205). Catalysed by IMP dehydrogenase: guaB (CVS54_01025), CVS54_01040.
(2) Xanthosine 5'-phosphate <=> GMP. ATP + Xanthosine 5'-phosphate + Ammonia <=> AMP + Diphosphate + GMP (R01230, EC 6.3.5.2). Catalysed by GMP synthase (glutamine-hydrolysing): guaA_1 (CVS54_01045), ipuF (CVS54_03107), guaA_2 (CVS54_03160). Alternatively: ATP + Xanthosine 5'-phosphate + L-Glutamine + H2O <=> AMP + Diphosphate + GMP + L-Glutamate (R01231, EC 6.3.5.2). Catalysed by GMP synthase (glutamine-hydrolysing): guaA_1, ipuF, guaA_2.
(3) GMP <=> GDP. ATP + GMP <=> ADP + GDP (R00332, EC 2.7.4.8). Catalysed by guanylate kinase: gmk (CVS54_01866).
(4) GDP <=> GTP. ATP + GDP <=> ADP + GTP (R00330, EC 2.7.4.6). Catalysed by nucleoside-diphosphate kinase: ndkA.

## Reaction sequence 21
(1) UMP <=> UDP. ATP + UMP <=> ADP + UDP (R00158, EC 2.7.4.22). Catalysed by uridylate kinase: pyrH (CVS54_01999).
(2) UDP <=> UTP. ATP + UDP <=> ADP + UTP (R00156, EC 2.7.4.6). Catalysed by nucleoside-diphosphate kinase: ndkA.
(3) UTP <=> CTP. ATP + UTP + Ammonia <=> ADP + Orthophosphate + CTP (R00571, EC 6.3.4.2). Catalysed by CTP synthase: pyrG (CVS54_01386). Alternatively: ATP + UTP + L-Glutamine + H2O <=> ADP + Orthophosphate + CTP + L-Glutamate (R00573, EC 6.3.4.2). Catalysed by CTP synthase: pyrG.
(4) CTP <=> CDP. ATP + CDP <=> ADP + CTP (R00570, EC 2.7.4.6). Catalysed by nucleoside-diphosphate kinase: ndkA.

## Reaction sequence 22
(1) D-Glucuronate <=> D-Fructuronate (R01482, EC 5.3.1.12). Catalysed by glucuronate isomerase: uxaC (CVS54_03693).
(2) D-Fructuronate <=> D-Mannonate. D-Mannonate + NAD+ <=> D-Fructuronate + NADH + H+ (R02454, EC 1.1.1.57). Catalysed by fructuronate reductase: por (CVS54_03685).
(3) D-Mannonate <=> 2-Dehydro-3-deoxy-D-gluconate. D-Mannonate <=> 2-Dehydro-3-deoxy-D-gluconate + H2O (R05606, EC 4.2.1.8). Catalysed by mannonate dehydratase: CVS54_03684.
(4) 2-Dehydro-3-deoxy-D-gluconate <=> 2-Dehydro-3-deoxy-6-phospho-D-gluconate. ATP + 2-Dehydro-3-deoxy-D-gluconate <=> ADP + 2-Dehydro-3-deoxy-6-phospho-D-gluconate (R01541, EC 2.7.1.45). Catalysed by 2-dehydro-3-deoxygluconokinase: kdgK_1 (CVS54_00920), kdgK_2 (CVS54_02719).
(5) 2-Dehydro-3-deoxy-6-phospho-D-gluconate <=> Pyruvate + D-Glyceraldehyde 3-phosphate. 2-Dehydro-3-deoxy-6-phospho-D-gluconate <=> D-Glyceraldehyde 3-phosphate + Pyruvate (R05605, EC 4.1.2.14). Catalysed by 2-dehydro-3-deoxyphosphogluconate aldolase / (4S)-4-hydroxy-2-oxoglutarate aldolase: kdgA_1 (CVS54_01204), kdgA_2 (CVS54_03357).

## Reaction sequence 23
(1) L-Aspartate <=> Iminoaspartate. L-Aspartate + Oxygen <=> Iminoaspartate + Hydrogen peroxide (R00481, EC 1.4.3.16). Catalysed by L-aspartate oxidase: nadB (CVS54_02489).
(2) Iminoaspartate <=> Quinolinate. Quinolinate + 2 H2O + Orthophosphate <=> Iminoaspartate + Glycerone phosphate (R04292, EC 2.5.1.72). Catalysed by quinolinate synthase: nadA (CVS54_02488).
(3) Quinolinate <=> Nicotinate D-ribonucleotide. Nicotinate D-ribonucleotide + Diphosphate + CO2 <=> Quinolinate + 5-Phospho-alpha-D-ribose 1-diphosphate (R03348, EC 2.4.2.19). Catalysed by nicotinate-nucleotide pyrophosphorylase (carboxylating): nadC (CVS54_02490).
(4) Nicotinate D-ribonucleotide <=> Deamino-NAD+. ATP + Nicotinate D-ribonucleotide <=> Diphosphate + Deamino-NAD+ (R03005, EC 2.7.7.18). Catalysed by nicotinate-nucleotide adenylyltransferase: nadD (CVS54_01596).
(5) Deamino-NAD+ <=> NAD+. ATP + Deamino-NAD+ + Ammonia <=> AMP + Diphosphate + NAD+ (R00189, EC 6.3.1.5). Catalysed by NAD+ synthase: nadE (CVS54_00859).

## Reaction sequence 24
(1) Decaprenol phosphate + UDP-N-acetyl-D-glucosamine <=> GlcNAc-pyrophosphoryldecaprenol. UDP-N-acetyl-D-glucosamine + Decaprenol phosphate <=> UMP + GlcNAc-pyrophosphoryldecaprenol (R12075, EC 2.7.8.35). Catalysed by UDP-GlcNAc:undecaprenyl-phosphate/decaprenyl-phosphate GlcNAc-1-phosphate transferase: wecA (CVS54_02237).
(2) GlcNAc-pyrophosphoryldecaprenol + dTDP-L-rhamnose <=> Rhamnosyl-N-acetyl-glucosaminyl-decaprenyl diphosphate. dTDP-L-rhamnose + GlcNAc-pyrophosphoryldecaprenol <=> dTDP + Rhamnosyl-N-acetyl-glucosaminyl-decaprenyl diphosphate (R12077, EC 2.4.1.289). Catalysed by N-acetylglucosaminyl-diphospho-decaprenol L-rhamnosyltransferase: wbbL (CVS54_00662).
(3) Rhamnosyl-N-acetyl-glucosaminyl-decaprenyl diphosphate + UDP-alpha-D-galactofuranose <=> Glycolipid 3. UDP-alpha-D-galactofuranose + Rhamnosyl-N-acetyl-glucosaminyl-decaprenyl diphosphate <=> UDP + Glycolipid 3 (R12078, EC 2.4.1.287). Catalysed by rhamnopyranosyl-N-acetylglucosaminyl-diphospho-decaprenol beta-1,3/1,4-galactofuranosyltransferase: rfbV (CVS54_02354).
(4) Glycolipid 3 <=> Glycolipid 4. UDP-alpha-D-galactofuranose + Glycolipid 3 <=> UDP + Glycolipid 4 (R12079, EC 2.4.1.287). Catalysed by rhamnopyranosyl-N-acetylglucosaminyl-diphospho-decaprenol beta-1,3/1,4-galactofuranosyltransferase: rfbV.
(5) Glycolipid 4 <=> Glycolipid 5. UDP-alpha-D-galactofuranose + Glycolipid 4 <=> UDP + Glycolipid 5 (R12080, EC 2.4.1.288). Catalysed by galactofuranosylgalactofuranosylrhamnosyl-N-acetylglucosaminyl-diphospho-decaprenol beta-1,5/1,6-galactofuranosyltransferase: glfT2 (CVS54_02353).

## Reaction sequence 25
(1) L-Glutamate <=> 4-Aminobutanoate. L-Glutamate <=> 4-Aminobutanoate + CO2 (R00261, EC 4.1.1.15). Catalysed by glutamate decarboxylase: gadB (CVS54_02264).
(2) 4-Aminobutanoate <=> Succinate semialdehyde. 4-Aminobutanoate + 2-Oxoglutarate <=> Succinate semialdehyde + L-Glutamate (R01648, EC 2.6.1.19). Catalysed by 4-aminobutyrate aminotransferase / (S)-3-amino-2-methylpropionate transaminase / 5-aminovalerate transaminase: gabT_1 (CVS54_02950), gabT_2 (CVS54_03157).
(3) Succinate semialdehyde <=> Succinate. Succinate semialdehyde + NAD+ + H2O <=> Succinate + NADH + H+ (R00713, EC 1.2.1.16). Catalysed by succinate-semialdehyde dehydrogenase / glutarate-semialdehyde dehydrogenase: sad_1 (CVS54_02581), gabD1 (CVS54_02945), sad_2 (CVS54_02946). Alternatively: Succinate semialdehyde + NADP+ + H2O <=> Succinate + NADPH + H+ (R00714, EC 1.2.1.16, 1.2.1.79). Catalysed by succinate-semialdehyde dehydrogenase / glutarate-semialdehyde dehydrogenase: sad_1, gabD1, sad_2.

## Reaction sequence 26
(1) L-Methionine <=> S-Adenosyl-L-methionine. Orthophosphate + Diphosphate + S-Adenosyl-L-methionine <=> ATP + L-Methionine + H2O (R00177, EC 2.5.1.6). Catalysed by S-adenosylmethionine synthetase: metK (CVS54_01868).
(2) S-Adenosyl-L-methionine <=> S-Adenosyl-L-homocysteine. S-Adenosyl-L-methionine + DNA cytosine <=> S-Adenosyl-L-homocysteine + 5-Methylcytosine in DNA (R04858, EC 2.1.1.37). Catalysed by DNA (cytosine-5)-methyltransferase 1: hhaIM (CVS54_01430), bspRIM (CVS54_03708).
(3) S-Adenosyl-L-homocysteine <=> L-Homocysteine. S-Adenosyl-L-homocysteine + H2O <=> Adenosine + L-Homocysteine (R00192, EC 3.13.2.1). Catalysed by adenosylhomocysteinase: ahcY (CVS54_03662).
(4) L-Serine + L-Homocysteine <=> L-Cystathionine. L-Serine + L-Homocysteine <=> L-Cystathionine + H2O (R01290, EC 4.2.1.22). Catalysed by cystathionine beta-synthase: cbs (CVS54_02913).

## Reaction sequence 27
(1) IMP <=> N6-(1,2-Dicarboxyethyl)-AMP. GTP + IMP + L-Aspartate <=> GDP + Orthophosphate + N6-(1,2-Dicarboxyethyl)-AMP (R01135, EC 6.3.4.4). Catalysed by adenylosuccinate synthase: purA (CVS54_00113).
(2) N6-(1,2-Dicarboxyethyl)-AMP <=> AMP. N6-(1,2-Dicarboxyethyl)-AMP <=> Fumarate + AMP (R01083, EC 4.3.2.2). Catalysed by adenylosuccinate lyase: purB.
(3) AMP <=> ADP. ATP + AMP <=> 2 ADP (R00127, EC 2.7.4.3). Catalysed by adenylate kinase: adk (CVS54_02991).
(4) ADP <=> ATP. ATP + NDP <=> ADP + Nucleoside triphosphate (R00331, EC 2.7.4.6). Catalysed by nucleoside-diphosphate kinase: ndkA.

## Reaction sequence 28 (genes listed for only part of it)
(1) L-Histidine <=> Urocanate. L-Histidine <=> Urocanate + Ammonia (R01168, EC 4.3.1.3). Catalysed by histidine ammonia-lyase: hutH (CVS54_00298).
(2) Urocanate <=> 4-Imidazolone-5-propanoate. 4-Imidazolone-5-propanoate <=> Urocanate + H2O (R02914, EC 4.2.1.49). Catalysed by urocanate hydratase: hutU (CVS54_00299).
(3) 4-Imidazolone-5-propanoate <=> N-Formimino-L-glutamate. 4-Imidazolone-5-propanoate + H2O <=> N-Formimino-L-glutamate (R02288, EC 3.5.2.7). Catalysed by imidazolonepropionase: hutI (CVS54_00300).
(4) N-Formimino-L-glutamate <=> N-Formyl-L-glutamate. Reaction R02286. No gene is listed for this step.
(5) N-Formyl-L-glutamate <=> L-Glutamate. Reaction R00525. No gene is listed for this step.
* Alternative to steps 4-5: N-Formimino-L-glutamate <=> L-Glutamate. N-Formimino-L-glutamate + H2O <=> L-Glutamate + Formamide (R02285, EC 3.5.3.8). Catalysed by formiminoglutamase: hutG (CVS54_02741).

## Reaction sequence 29
(1) alpha-D-Glucose <=> alpha-D-Glucose 6-phosphate. Reaction R01786 (nagK, glkA_1, nanK, glkA_2, mak), as in step 1 of reaction sequence 3. Alternatively: Reaction R02189 (ppgK), as in step 1 of reaction sequence 3.
(2) alpha-D-Glucose 6-phosphate <=> D-Glucose 1-phosphate. D-Glucose 1-phosphate <=> alpha-D-Glucose 6-phosphate (R00959, EC 5.4.2.2). Catalysed by phosphoglucomutase: pgm (CVS54_03253).
(3) D-Glucose 1-phosphate <=> UDP-glucose. UTP + D-Glucose 1-phosphate <=> Diphosphate + UDP-glucose (R00289, EC 2.7.7.9). Catalysed by UTP--glucose-1-phosphate uridylyltransferase: gtaB (CVS54_02746).

## Reaction sequence 30
(1) Glycine + Lipoylprotein <=> [Protein]-S8-aminomethyldihydrolipoyllysine + CO2 (R03425, EC 1.4.4.2). Catalysed by glycine cleavage system P protein (glycine dehydrogenase): gcvP (CVS54_02478); glycine cleavage system P protein (glycine dehydrogenase) subunit 1: gcvPA (CVS54_00394); glycine cleavage system P protein (glycine dehydrogenase) subunit 2: gcvPB (CVS54_00395).
(2) [Protein]-S8-aminomethyldihydrolipoyllysine + Tetrahydrofolate <=> Dihydrolipoylprotein + 5,10-Methylenetetrahydrofolate + Ammonia (R04125, EC 2.1.2.10). Catalysed by glycine cleavage system T protein (aminomethyltransferase): gcvT_1 (CVS54_02480).
(3) Dihydrolipoylprotein <=> Lipoylprotein. Dihydrolipoylprotein + NAD+ <=> Lipoylprotein + NADH + H+ (R03815, EC 1.8.1.4). Catalysed by dihydrolipoyl dehydrogenase: lpdC, pdhD.
(4) From the substrate of step 2: Glycine + Tetrahydrofolate <=> Ammonia + 5,10-Methylenetetrahydrofolate. Glycine + Tetrahydrofolate + NAD+ <=> 5,10-Methylenetetrahydrofolate + Ammonia + CO2 + NADH + H+ (R01221, EC 1.4.1.27). Catalysed by glycine cleavage system P protein (glycine dehydrogenase): gcvP; glycine cleavage system P protein (glycine dehydrogenase) subunit 1: gcvPA; glycine cleavage system P protein (glycine dehydrogenase) subunit 2: gcvPB; dihydrolipoyl dehydrogenase: lpdC, pdhD; glycine cleavage system T protein (aminomethyltransferase): gcvT_1; glycine cleavage system H protein: gcvH (CVS54_02479).

## Reaction sequence 31
(1) D-Galactose <=> alpha-D-Galactose (R10619, EC 5.1.3.3). Catalysed by aldose 1-epimerase: galM (CVS54_00579).
(2) alpha-D-Galactose <=> alpha-D-Galactose 1-phosphate. ATP + alpha-D-Galactose <=> ADP + alpha-D-Galactose 1-phosphate (R01092, EC 2.7.1.6). Catalysed by galactokinase: galK (CVS54_03261).
(3) alpha-D-Galactose 1-phosphate + UDP-glucose <=> UDP-alpha-D-galactose + D-Glucose 1-phosphate. UDP-glucose + alpha-D-Galactose 1-phosphate <=> D-Glucose 1-phosphate + UDP-alpha-D-galactose (R00955, EC 2.7.7.12). Catalysed by UDPglucose--hexose-1-phosphate uridylyltransferase: galT (CVS54_03260).
(4) UDP-alpha-D-galactose <=> UDP-glucose. UDP-glucose <=> UDP-alpha-D-galactose (R00291, EC 5.1.3.2). Catalysed by UDP-glucose 4-epimerase: galE_1 (CVS54_02352), fcf1_1 (CVS54_02370), fcf1_2 (CVS54_02400), galE_2 (CVS54_03262).

## Reaction sequence 32
(1) 3-Methyl-2-oxobutanoic acid + Acetyl-CoA <=> alpha-Isopropylmalate. alpha-Isopropylmalate + CoA <=> Acetyl-CoA + 3-Methyl-2-oxobutanoic acid + H2O (R01213, EC 2.3.3.13). Catalysed by 2-isopropylmalate synthase: leuA_1 (CVS54_01442), leuA_2 (CVS54_01659).
(2) alpha-Isopropylmalate => (2R,3S)-3-Isopropylmalate. alpha-Isopropylmalate <=> 2-Isopropylmaleate + H2O (R03968, EC 4.2.1.33). Catalysed by 3-isopropylmalate/(R)-2-methylmalate dehydratase large subunit: leuC (CVS54_02051); 3-isopropylmalate/(R)-2-methylmalate dehydratase small subunit: leuD (CVS54_02050). Then: (2R,3S)-3-Isopropylmalate <=> 2-Isopropylmaleate + H2O (R04001, EC 4.2.1.33). Catalysed by 3-isopropylmalate/(R)-2-methylmalate dehydratase large subunit: leuC; 3-isopropylmalate/(R)-2-methylmalate dehydratase small subunit: leuD.
(3) (2R,3S)-3-Isopropylmalate <=> 4-Methyl-2-oxopentanoate. (2R,3S)-3-Isopropylmalate + NAD+ <=> (2S)-2-Isopropyl-3-oxosuccinate + NADH + H+ (R04426, EC 1.1.1.85). Catalysed by 3-isopropylmalate dehydrogenase: leuB (CVS54_02081). Then: 4-Methyl-2-oxopentanoate + CO2 <=> (2S)-2-Isopropyl-3-oxosuccinate (R01652). Non-enzymatic.

## Reaction sequence 33
(1) D-Glucose 1-phosphate <=> dTDP-glucose. dTTP + D-Glucose 1-phosphate <=> Diphosphate + dTDP-glucose (R02328, EC 2.7.7.24). Catalysed by glucose-1-phosphate thymidylyltransferase: rmlA_1 (CVS54_02374), rmlA_2 (CVS54_02404).
(2) dTDP-glucose <=> dTDP-4-oxo-6-deoxy-D-glucose. dTDP-glucose <=> dTDP-4-oxo-6-deoxy-D-glucose + H2O (R06513, EC 4.2.1.46). Catalysed by dTDP-glucose 4,6-dehydratase: rmlB_1 (CVS54_02375), rmlB_2 (CVS54_02405).
(3) dTDP-4-oxo-6-deoxy-D-glucose <=> dTDP-4-dehydro-beta-L-rhamnose (R06514, EC 5.1.3.13). Catalysed by dTDP-4-dehydrorhamnose 3,5-epimerase/reductase: rfbC_1 (CVS54_02376), rfbC_2 (CVS54_02406).
(4) dTDP-4-dehydro-beta-L-rhamnose <=> dTDP-L-rhamnose. dTDP-L-rhamnose + NADP+ <=> dTDP-4-dehydro-beta-L-rhamnose + NADPH + H+ (R02777, EC 1.1.1.133). Catalysed by dTDP-4-dehydrorhamnose 3,5-epimerase/reductase: rfbC_1, rfbC_2.

## Reaction sequence 34
(1) Octanoyl-[acp] <=> [Lipoyl-carrier protein E2]-N6-octanoyl-L-lysine. Octanoyl-[acp] + Lipoyl-carrier protein E2 <=> [Lipoyl-carrier protein E2]-N6-octanoyl-L-lysine + Acyl-carrier protein (R12427, EC 2.3.1.181). Catalysed by lipoyl(octanoyl) transferase: lipB (CVS54_02027).
(2) [Lipoyl-carrier protein E2]-N6-octanoyl-L-lysine <=> Enzyme N6-(dihydrolipoyl)lysine. [Lipoyl-carrier protein E2]-N6-octanoyl-L-lysine + [Fe-S] cluster scaffold protein carrying a [4Fe-4S]2+ cluster + 2 S-Adenosyl-L-methionine + 2 Reduced [2Fe-2S] ferredoxin + 8 H+ <=> Enzyme N6-(dihydrolipoyl)lysine + [Fe-S] cluster scaffold protein + 2 Hydrogen sulfide + 4 Fe2+ + 2 L-Methionine + 2 5'-Deoxyadenosine + 2 Oxidized [2Fe-2S] ferredoxin (R12423, EC 2.8.1.8). Catalysed by lipoyl synthase: lipA (CVS54_02028).
(3) From the substrate of step 1: Octanoyl-[acp] <=> [Glycine cleavage system H]-N6-octanoyl-L-lysine. Octanoyl-[acp] + Glycine cleavage system H <=> [Glycine cleavage system H]-N6-octanoyl-L-lysine + Acyl-carrier protein (R12428, EC 2.3.1.181). Catalysed by lipoyl(octanoyl) transferase: lipB.
(4) [Glycine cleavage system H]-N6-octanoyl-L-lysine <=> Dihydrolipoylprotein. [Glycine cleavage system H]-N6-octanoyl-L-lysine + [Fe-S] cluster scaffold protein carrying a [4Fe-4S]2+ cluster + 2 S-Adenosyl-L-methionine + 2 Reduced [2Fe-2S] ferredoxin + 8 H+ <=> Dihydrolipoylprotein + [Fe-S] cluster scaffold protein + 2 Hydrogen sulfide + 4 Fe2+ + 2 L-Methionine + 2 5'-Deoxyadenosine + 2 Oxidized [2Fe-2S] ferredoxin (R12424, EC 2.8.1.8). Catalysed by lipoyl synthase: lipA.

## Reaction sequence 35
(1) 5-(2-Hydroxyethyl)-4-methylthiazole <=> 4-Methyl-5-(2-phosphooxyethyl)thiazole. ATP + 5-(2-Hydroxyethyl)-4-methylthiazole <=> ADP + 4-Methyl-5-(2-phosphooxyethyl)thiazole (R04448, EC 2.7.1.50). Catalysed by hydroxyethylthiazole kinase: thiM (CVS54_01339).
(2) New starting compound: 4-Amino-5-hydroxymethyl-2-methylpyrimidine <=> 4-Amino-2-methyl-5-(phosphooxymethyl)pyrimidine. ATP + 4-Amino-5-hydroxymethyl-2-methylpyrimidine <=> ADP + 4-Amino-2-methyl-5-(phosphooxymethyl)pyrimidine (R03471, EC 2.7.1.49). Catalysed by hydroxymethylpyrimidine kinase / phosphomethylpyrimidine kinase / thiamine-phosphate diphosphorylase: thiD (CVS54_01340).
(3) 4-Amino-2-methyl-5-(phosphooxymethyl)pyrimidine <=> 4-Amino-5-hydroxymethyl-2-methylpyrimidine diphosphate. ATP + 4-Amino-2-methyl-5-(phosphooxymethyl)pyrimidine <=> ADP + 4-Amino-5-hydroxymethyl-2-methylpyrimidine diphosphate (R04509, EC 2.7.4.7). Catalysed by hydroxymethylpyrimidine kinase / phosphomethylpyrimidine kinase / thiamine-phosphate diphosphorylase: thiD.
(4) 4-Amino-5-hydroxymethyl-2-methylpyrimidine diphosphate + 4-Methyl-5-(2-phosphooxyethyl)thiazole <=> Thiamin monophosphate. 4-Amino-5-hydroxymethyl-2-methylpyrimidine diphosphate + 4-Methyl-5-(2-phosphooxyethyl)thiazole <=> Diphosphate + Thiamin monophosphate (R03223, EC 2.5.1.3). Catalysed by hydroxymethylpyrimidine kinase / phosphomethylpyrimidine kinase / thiamine-phosphate diphosphorylase: thiD.

The pathway described above: Metabolic pathways - Microbacterium oxydans
KEGG pathway moy01100
